Cardiolipin Biosynthesis CL(a-13:0/15:0/i-16:0/20:0) (SMP0232204)

Organism: Homo sapiens
Category: Metabolite Pathway / Metabolic

Description
Cardiolipin (CL) is an important component of the inner mitochondrial membrane where it constitutes about 20% of the total lipid composition. It is essential for the optimal function of numerous enzymes that are involved in mitochondrial energy metabolism (Wikipedia). Cardiolipin biosynthesis occurs mainly in the mitochondria, but there also exists an alternative synthesis route for CDP-diacylglycerol that takes place in the endoplasmic reticulum. This second route may supplement this pathway. All membrane-localized enzymes are coloured dark green in the image. First, dihydroxyacetone phosphate (or glycerone phosphate) from glycolysis is used by the cytosolic enzyme glycerol-3-phosphate dehydrogenase [NAD(+)] to synthesize sn-glycerol 3-phosphate. Second, the mitochondrial outer membrane enzyme glycerol-3-phosphate acyltransferase esterifies an acyl-group to the sn-1 position of sn-glycerol 3-phosphate to form 1-acyl-sn-glycerol 3-phosphate (lysophosphatidic acid or LPA). Third, the enzyme 1-acyl-sn-glycerol-3-phosphate acyltransferase converts LPA into phosphatidic acid (PA or 1,2-diacyl-sn-glycerol 3-phosphate) by esterifying an acyl-group to the sn-2 position of the glycerol backbone. PA is then transferred to the inner mitochondrial membrane to continue cardiolipin synthesis. Fourth, magnesium-dependent phosphatidate cytidylyltransferase catalyzes the conversion of PA into CDP-diacylglycerol. Fifth, CDP-diacylglycerol--glycerol-3-phosphate 3-phosphatidyltransferase synthesizes phosphatidylglycerophosphate (PGP). Sixth, phosphatidylglycerophosphatase and protein-tyrosine phosphatase dephosphorylates PGP to form phosphatidylglycerol (PG). Last, cardiolipin synthase catalyzes the synthesis of cardiolipin by transferring a phosphatidyl group from a second CDP-diacylglycerol to PG. It requires a divalent metal cation cofactor.

Proteins
Glycerol-3-phosphate dehydrogenase [NAD(+)], cytoplasmic (GPD1, P21695); 1-Acyl-sn-glycerol-3-phosphate acyltransferase epsilon (AGPAT5, Q9NUQ2); Phosphatidate cytidylyltransferase 2 (CDS2, O95674); CDP-diacylglycerol--glycerol-3-phosphate 3-phosphatidyltransferase, mitochondrial (PGS1, Q32NB8); Phosphatidylglycerophosphatase and protein-tyrosine phosphatase 1 (PTPMT1, Q8WUK0); Cardiolipin synthase (CRLS1, Q9UJA2); Glycerol-3-phosphate acyltransferase

Genes in the diagram
GPAM

Metabolites
Anteisotridecanoyl-CoA; Coenzyme A; Cytidine monophosphate; Cytidine triphosphate; Dihydroxyacetone phosphate; Glycerol 3-phosphate; Hydrogen Ion; LysoPA(a-13:0/0:0); NAD; NADH; Pentadecanoyl-CoA; PG(16:0/16:0); Phosphate; Pyrophosphate; Water

Reactions among these elements
1. Dihydroxyacetone phosphate + NADH => Glycerol 3-phosphate + NAD; enzyme: Glycerol-3-phosphate dehydrogenase [NAD(+)], cytoplasmic (GPD1)
2. Anteisotridecanoyl-CoA + Glycerol 3-phosphate => Coenzyme A + LysoPA(a-13:0/0:0); enzyme: Glycerol-3-phosphate acyltransferase (GPAM)

References
PMID 16678169, PMID 21173190, PMID 22409430, PMID 18238778, PMID 24549054, PMID 7772607, PMID 14702039, PMID 17974005